Glycerolipid metabolism - Corynebacterium diphtheriae HC01
KEGG pathway cdt00561
Organism: Corynebacterium diphtheriae HC01 (Prokaryotes > Bacteria > Actinomycetota > Corynebacterium)
Projected from a reference pathway through KEGG orthologs, so not all of it need apply to this organism.
Class: Metabolism > Lipid metabolism

Reactions:
1-Acyl-sn-glycerol 3-phosphate => Phosphatidate. Phosphatidate + CoA <=> 1-Acyl-sn-glycerol 3-phosphate + Acyl-CoA (R02241, EC 2.3.1.51). Catalysed by 1-acyl-sn-glycerol-3-phosphate acyltransferase: plsC (CDHC01_1555).
1,2-Diacyl-sn-glycerol => Triacylglycerol. Triacylglycerol + CoA <=> 1,2-Diacyl-sn-glycerol + Acyl-CoA (R02251, EC 2.3.1.20). Catalysed by diacylglycerol O-acyltransferase / trehalose O-mycolyltransferase / mycolyltransferase Ag85: cmtB (CDHC01_2084).
sn-Glycerol 3-phosphate => Glycerol. sn-Glycerol 3-phosphate + H2O <=> Glycerol + Orthophosphate (R00841, EC 3.1.3.21). Catalysed by glycerol-1-phosphatase: CDHC01_1107.
Glycerol => sn-Glycerol 3-phosphate. ATP + Glycerol <=> ADP + sn-Glycerol 3-phosphate (R00847, EC 2.7.1.30). Catalysed by glycerol kinase: glpK (CDHC01_2125).
D-Glycerate => 2-Phospho-D-glycerate. D-Glycerate + ATP <=> 2-Phospho-D-glycerate + ADP (R08572, EC 2.7.1.165). Catalysed by glycerate 2-kinase: CDHC01_1485.
